Sulfur metabolism in an organism or community that the file does not name
Subsystem of S20_minglc_871_04-11-2021 (andreas-wagner-uzh/community-assembly-2022), a genome-scale metabolic model of an organism or community that the file does not name. It holds 3 reactions.
The model file names no subsystems; reactions are grouped by the subsystem or pathway that their identifiers have in BiGG, VMH, KEGG or MetaCyc, so a group may be only a fragment of its pathway.

reaction | equation | compartment | EC | gene rule | PMID
R00781: Sulfur:oxygen oxidoreductase | H2O + O2 + S <=> Sulfite | cytosol | - | - | -
R00530: ADP:sulfate adenylyltransferase | ADP + Sulfate => Phosphate + APS | cytosol | - | - | -
R08553: AMP,sulfite:(FAD) oxidoreductase | APS + fadh2 => FAD + AMP + Sulfite | cytosol | - | - | -